R_bromii_L263 (cumbof/muODE): isopropanol biosynthesis (engineered)
Organism: an organism or community that the file does not name
23 reactions and 3 genes.

- CoA + 3-Oxoadipyl-CoA => Acetyl-CoA + Succinyl-CoA in the cytosol. Succinyl-CoA:acetyl-CoA C-acyltransferase (EC 2.3.1.16, 2.3.1.9), encoded by NZ_DS480316_1_36. KEGG R00829; MetaNetX MNXR94967.
- 2 Acetyl-CoA <=> CoA + Acetoacetyl-CoA in the cytosol. Acetyl-CoA:acetyl-CoA C-acetyltransferase (EC 2.3.1.16, 2.3.1.9), encoded by NZ_DS480316_1_36. KEGG R00238; MetaNetX MNXR95194.
- Acetyl-CoA + Propionyl-CoA <=> CoA + 2-Methylacetoacetyl-CoA in the cytosol. acetyl-CoA:propanoyl-CoA 2-C-acetyltransferase (EC 2.3.1.16, 2.3.1.9), encoded by NZ_DS480316_1_36. KEGG R00927; MetaNetX MNXR95195.
- Acetyl-CoA + Butyryl-CoA <=> CoA + 3-Oxohexanoyl-CoA in the cytosol. butanoyl-CoA:acetyl-CoA C-butanoyltransferase (EC 2.3.1.16, 2.3.1.9), encoded by NZ_DS480316_1_36. KEGG R01177; MetaNetX MNXR95196.
- Acetyl-CoA + Octanoyl-CoA <=> CoA + 3-Oxodecanoyl-CoA in the cytosol. Octanoyl-CoA:acetyl-CoA C-acyltransferase (EC 2.3.1.16, 2.3.1.9), encoded by NZ_DS480316_1_36. KEGG R03778; MetaNetX MNXR95198.
- Acetyl-CoA + Myristoyl-CoA <=> CoA + 3-Oxopalmitoyl-CoA in the cytosol. myristoyl-CoA:acetylCoA C-myristoyltransferase (EC 2.3.1.16, 2.3.1.9), encoded by NZ_DS480316_1_36. KEGG R03991; MetaNetX MNXR95203.
- Acetyl-CoA + Decanoyl-CoA <=> CoA + 3-Oxododecanoyl-CoA in the cytosol. Decanoyl-CoA:acetyl-CoA C-acyltransferase (EC 2.3.1.16, 2.3.1.9), encoded by NZ_DS480316_1_36. KEGG R04742; MetaNetX MNXR95200.
- Acetyl-CoA + Hexanoyl-CoA <=> CoA + 3-Oxooctanoyl-CoA in the cytosol. Hexanoyl-CoA:acetyl-CoA C-acyltransferase (EC 2.3.1.16, 2.3.1.9), encoded by NZ_DS480316_1_36. KEGG R04747; MetaNetX MNXR109092.
- CoA + Benzoyl acetyl-CoA <=> H+ + Acetyl-CoA + Benzoyl-CoA in the cytosol. rxn03796 (EC 2.3.1.16, 2.3.1.9), encoded by NZ_DS480316_1_36. KEGG R05506; MetaNetX MNXR109642.
- Acetyl-CoA + Acyl-CoA <=> CoA + 3-Oxoacyl-CoA in the cytosol. Acyl-CoA:acetyl-CoA C-acyltransferase (EC 2.3.1.16, 2.3.1.9), encoded by NZ_DS480316_1_36. KEGG R00391; MetaNetX MNXR100928.
- H+ + CO2 + Acetyl-CoA + 2 Reducedferredoxin <=> Pyruvate + CoA + 2 Oxidizedferredoxin in the cytosol. pyruvate ferredoxin oxidoreductase (EC 1.2.7.1), encoded by NZ_DS480326_1_45 and NZ_DS480326_1_46.
- 2 H+ + Pyruvate + FMN + CoA => CO2 + Acetyl-CoA + FMNH2 in the cytosol. PDH2 (EC 1.2.7.1), encoded by NZ_DS480326_1_45 and NZ_DS480326_1_46.
- Acetyl-CoA + Lauroyl-CoA <=> CoA + 3-Oxotetradecanoyl-CoA in the cytosol. Lauroyl-CoA:acetyl-CoA C-acyltransferase (EC 2.3.1.16, 2.3.1.9), encoded by NZ_DS480316_1_36. KEGG R03858; MetaNetX MNXR95201.
- Acetyl-CoA + OPC6-CoA <=> CoA + 3-Oxo-OPC8-CoA in the cytosol. rxn07681 (EC 2.3.1.16, 2.3.1.9), encoded by NZ_DS480316_1_36. KEGG R07891; MetaNetX MNXR111474.
- Acetyl-CoA + OPC4-CoA <=> CoA + 3-Oxo-OPC6-CoA in the cytosol. rxn07685 (EC 2.3.1.16, 2.3.1.9), encoded by NZ_DS480316_1_36. KEGG R07895; MetaNetX MNXR111478.
- Acetyl-CoA + (+)-7-Isojasmonic acid CoA <=> CoA + 3-Oxo-OPC4-CoA in the cytosol. rxn07689 (EC 2.3.1.16, 2.3.1.9), encoded by NZ_DS480316_1_36. KEGG R07899; MetaNetX MNXR111482.
- Acetyl-CoA + (4Z,7Z,10Z,13Z,16Z,19Z)-Docosahexaenoyl-CoA <=> CoA + (6Z,9Z,12Z,15Z,18Z,21Z)-3-Oxotetracosahexa-6,9,12,15,18,21-enoyl-CoA in the cytosol. rxn07727 (EC 2.3.1.16, 2.3.1.9), encoded by NZ_DS480316_1_36. KEGG R07937; MetaNetX MNXR111520.
- Acetyl-CoA + (4Z,7Z,10Z,13Z,16Z)-Docosapentaenoyl-CoA <=> CoA + (6Z,9Z,12Z,15Z,18Z)-3-Oxotetracosapenta-6,9,12,15,18-enoyl-CoA in the cytosol. rxn07743 (EC 2.3.1.16, 2.3.1.9), encoded by NZ_DS480316_1_36. KEGG R07953; MetaNetX MNXR111536.
- CoA + 7-Methyl-3-oxo-6-octenoyl-CoA <=> Acetyl-CoA + 5-Methylhex-4-enoyl-CoA in the cytosol. 7-methyl-3-oxo-6-octenoyl-CoA:acetyl-CoA C-acyltransferase (EC 2.3.1.16, 2.3.1.9), encoded by NZ_DS480316_1_36. KEGG R08091; MetaNetX MNXR111670.
- CoA + 5-Methyl-3-oxo-4-hexenoyl-CoA <=> H+ + Acetyl-CoA + Dimethylacryloyl-CoA in the cytosol. 3-methylcrotonyl-CoA:acetyl-CoA C-acyltransferase (EC 2.3.1.16, 2.3.1.9), encoded by NZ_DS480316_1_36. KEGG R08095; MetaNetX MNXR111674.
- CoA + 2-Oxobutyrate + 2 Oxidizedferredoxin => H+ + CO2 + Propionyl-CoA + 2 Reducedferredoxin in the cytosol. 2-oxobutanoate:ferredoxin 2-oxidoreductase (CoA-propionylating) (EC 1.2.7.1), encoded by NZ_DS480326_1_45 and NZ_DS480326_1_46.
- CoA + 3alpha,7alpha-Dihydroxy-5beta-24-oxocholestanoyl-CoA => Propionyl-CoA + Chenodeoxyglycocholoyl-CoA in the cytosol. acetyl-CoA C-acyltransferase, putative / 3-ketoacyl-CoA thiolase, putative (EC 2.3.1.16, 2.3.1.9), encoded by NZ_DS480316_1_36.
- CoA + 3-Oxostearoyl-CoA => H+ + Acetyl-CoA + Palmitoyl-CoA in the cytosol. 3-ketoacyl-CoA thiolase (EC 2.3.1.16, 2.3.1.9), encoded by NZ_DS480316_1_36.

Genes: NZ_DS480316_1_36, NZ_DS480326_1_45, NZ_DS480326_1_46